One subsystem of Ochrobactrum_SEED_model (davidarturolr/BCOM4102), a genome-scale metabolic model of an organism or community that the file does not name: 13 reactions and 10 genes.
The model file names no subsystems; reactions are grouped by the subsystem or pathway that their identifiers have in BiGG, VMH, KEGG or MetaCyc, so a group may be only a fragment of its pathway.

- NH3 + 2,5-Dioxopentanoate → H2O + H+ + 1-Pyrroline-4-hydroxy-2-carboxylate in the cytosol_0. 1-Pyrroline-4-hydroxy-2-carboxylate aminohydrolase (decyclizing) (EC 3.5.4.22), encoded by fig|6666666.757263.peg.436.
- L-Glutamate5-semialdehyde → H2O + H+ + 1-Pyrroline-5-carboxylate in the cytosol_0. L-glutamate 5-semialdehyde dehydratase (spontaneous), encoded by unknown gene.
- NADP + L-Proline ⇌ NADPH + 2 H+ + 1-Pyrroline-5-carboxylate in the cytosol_0. L-Proline:NADP+ 5-oxidoreductase (EC 1.5.1.2), encoded by fig|6666666.757263.peg.1455.
- NAD + L-Proline ⇌ NADH + 2 H+ + 1-Pyrroline-5-carboxylate in the cytosol_0. L-Proline:NAD+ 5-oxidoreductase (EC 1.5.1.2), encoded by fig|6666666.757263.peg.1455.
- H2O + NADP + gamma-glutamyl-gamma-butyraldehyde → NADPH + 2 H+ + gamma-Glutamyl-GABA in the cytosol_0. gamma-glutamyl-gamma aminobutyric acid dehydrogenase (EC 1.2.1.-), encoded by fig|6666666.757263.peg.1202.
- H2O + L-Arginine → NH3 + Citrulline in the cytosol_0. L-Arginine iminohydrolase (EC 3.5.3.6), encoded by fig|6666666.757263.peg.159 or fig|6666666.757263.peg.159.
- H2O + 4-Guanidinobutanoate ⇌ Urea + GABA in the cytosol_0. 4-Guanidinobutanoate amidinohydrolase (EC 3.5.3.7), encoded by fig|6666666.757263.peg.1337 or fig|6666666.757263.peg.1184.
- H2O + NAD + 4-Aminobutanal → NADH + 2 H+ + GABA in the cytosol_0. 4-aminobutanal:NAD+ 1-oxidoreductase (EC 1.2.1.-, 1.2.1.19, 1.2.1.3), encoded by fig|6666666.757263.peg.679 or fig|6666666.757263.peg.1202 or fig|6666666.757263.peg.789.
- H2O + NAD + gamma-glutamyl-gamma-butyraldehyde → NADH + 2 H+ + gamma-Glutamyl-GABA in the cytosol_0. rxn05126 (EC 1.2.1.-), encoded by fig|6666666.757263.peg.1202.
- 2 H2O + 2 H+ + N2-Succinyl-L-arginine → CO2 + 2 NH3 + N2-Succinyl-L-ornithine in the cytosol_0. N2-succinyl-L-arginine iminohydrolase (decarboxylating) (EC 2.6.1.69, 3.5.3.23), encoded by fig|6666666.757263.peg.159.
- H2O + NAD + L-Glutamate5-semialdehyde → NADH + L-Glutamate + 2 H+ in the cytosol_0. L-Glutamate 5-semialdehyde:NAD+ oxidoreductase (EC 1.2.1.88, 1.5.1.12), encoded by fig|6666666.757263.peg.1320.
- H2O + L-Arginine → Urea + Ornithine in the cytosol_0. L-Arginine amidinohydrolase (EC 3.5.3.1), encoded by unknown gene.
- Ornithine → NH3 + L-Proline in the cytosol_0. L ornithine ammonia lyase cyclizing L proline forming (EC 4.3.1.12), encoded by fig|6666666.757263.peg.179.

Genes: fig|6666666.757263.peg.436, fig|6666666.757263.peg.1202, fig|6666666.757263.peg.159, fig|6666666.757263.peg.179, fig|6666666.757263.peg.1337, fig|6666666.757263.peg.1184, fig|6666666.757263.peg.1455, fig|6666666.757263.peg.679, fig|6666666.757263.peg.789, fig|6666666.757263.peg.1320

Subsystem: Arginine and proline metabolism